Glycine and Serine Metabolism in Bacteroides vulgatus ATCC 8482
Subsystem of EMBL GEMs Bacteroides vulgatus ATCC 8482, a genome-scale metabolic model of Bacteroides vulgatus ATCC 8482. It holds 10 reactions and 10 genes.
The model file names no subsystems; reactions are grouped by the subsystem or pathway that their identifiers have in BiGG, VMH, KEGG or MetaCyc, so a group may be only a fragment of its pathway.

reaction | equation | compartment | EC | gene rule | PMID
DSERDHr: D-serine dehydrogenase | NADP+ + D-Serine ⇌ 2-Aminomalonate semialdehyde + H+ + NADPH | cytosol | - | BVU_RS12520 | -
LSERDHr: L-serine dehydrogenase | NADP+ + L-Serine ⇌ 2-Aminomalonate semialdehyde + H+ + NADPH | cytosol | 1.1.1.276 | BVU_RS12520 | -
GLYCK2: Glycerate kinase | ATP + (R)-Glycerate → D-Glycerate 2-phosphate + ADP + H+ | cytosol | 2.7.1.31 | BVU_RS08170 | -
PGCD: Phosphoglycerate dehydrogenase | 3-Phospho-D-glycerate + NAD+ → 3-Phosphohydroxypyruvate + H+ + NADH | cytosol | 1.1.1.95 | BVU_RS16310 | -
PSERT: Phosphoserine transaminase | 3-Phosphohydroxypyruvate + L-Glutamate → 2-Oxoglutarate + O-Phospho-L-serine | cytosol | 2.6.1.52 | serC | -
PSP_L: Phosphoserine phosphatase (L-serine) | H2O + O-Phospho-L-serine → Phosphate + L-Serine | cytosol | 3.1.3.3 | serB | -
GHMT2r: Glycine hydroxymethyltransferase, reversible | L-Serine + 5,6,7,8-Tetrahydrofolate ⇌ Glycine + H2O + 5,10-Methylenetetrahydrofolate | cytosol | 2.1.2.1 | glyA | -
GLYAT: Glycine C-acetyltransferase | Acetyl-CoA + Glycine ⇌ L-2-Amino-3-oxobutanoate + CoA | cytosol | 2.3.1.37 | spt or kbl | -
SERD_L: L-serine deaminase | L-Serine → Ammonium + Pyruvate | cytosol | 4.3.1.19 | ilvA or BVU_RS12305 | -
SERD_D: D-serine deaminase | D-Serine → Ammonium + Pyruvate | cytosol | 4.3.1.18 | BVU_RS12305 | -

Genes: BVU_RS12520, glyA, spt, kbl, BVU_RS08170, BVU_RS16310, serC, serB, BVU_RS12305, ilvA